A KEGG organism pathway
Organism: Alistipes onderdonkii subsp. vulgaris (Prokaryotes > Bacteria > Bacteroidota > Alistipes)
Derived from the reference map by orthology, which does not show that the pathway is active here.

[Reaction sequence 1]
Step 1: Pyruvate => (S)-2-Acetolactate. (S)-2-Acetolactate + CO2 <=> 2 Pyruvate (R00226, EC 2.2.1.6). Catalysed by acetolactate synthase I/II/III large subunit: A3BBH6_07980; acetolactate synthase I/III small subunit: ilvH (A3BBH6_07990).
Step 2: (S)-2-Acetolactate <=> 3-Hydroxy-3-methyl-2-oxobutanoic acid (R05071, EC 1.1.1.86). Catalysed by ketol-acid reductoisomerase: A3BBH6_08000.
Step 3: 3-Hydroxy-3-methyl-2-oxobutanoic acid => (R)-2,3-Dihydroxy-3-methylbutanoate. (R)-2,3-Dihydroxy-3-methylbutanoate + NADP+ <=> 3-Hydroxy-3-methyl-2-oxobutanoic acid + NADPH + H+ (R04440, EC 1.1.1.86). Catalysed by ketol-acid reductoisomerase: A3BBH6_08000.
Alternative to steps 2-3: (S)-2-Acetolactate => (R)-2,3-Dihydroxy-3-methylbutanoate. (R)-2,3-Dihydroxy-3-methylbutanoate + NADP+ <=> (S)-2-Acetolactate + NADPH + H+ (R04439, EC 1.1.1.86). Catalysed by ketol-acid reductoisomerase: A3BBH6_08000.
Step 4: (R)-2,3-Dihydroxy-3-methylbutanoate => 3-Methyl-2-oxobutanoic acid. (R)-2,3-Dihydroxy-3-methylbutanoate <=> 3-Methyl-2-oxobutanoic acid + H2O (R04441, EC 4.2.1.9). Catalysed by dihydroxy-acid dehydratase: ilvD (A3BBH6_07970).
Step 5: 3-Methyl-2-oxobutanoic acid <=> L-Valine. L-Valine + 2-Oxoglutarate <=> 3-Methyl-2-oxobutanoic acid + L-Glutamate (R01214, EC 2.6.1.42). Catalysed by branched-chain amino acid aminotransferase: A3BBH6_13060.
Step 6: New starting compound: 2-Oxobutanoate => (S)-2-Aceto-2-hydroxybutanoate. Pyruvate + 2-Oxobutanoate <=> (S)-2-Aceto-2-hydroxybutanoate + CO2 (R08648, EC 2.2.1.6). Catalysed by acetolactate synthase I/II/III large subunit: A3BBH6_07980; acetolactate synthase I/III small subunit: ilvH.
Step 7: (S)-2-Aceto-2-hydroxybutanoate <=> (R)-3-Hydroxy-3-methyl-2-oxopentanoate (R05069, EC 1.1.1.86). Catalysed by ketol-acid reductoisomerase: A3BBH6_08000.
Step 8: (R)-3-Hydroxy-3-methyl-2-oxopentanoate => (R)-2,3-Dihydroxy-3-methylpentanoate. (R)-2,3-Dihydroxy-3-methylpentanoate + NADP+ <=> (R)-3-Hydroxy-3-methyl-2-oxopentanoate + NADPH + H+ (R05068, EC 1.1.1.86). Catalysed by ketol-acid reductoisomerase: A3BBH6_08000.
Step 9: (R)-2,3-Dihydroxy-3-methylpentanoate => (S)-3-Methyl-2-oxopentanoic acid. (R)-2,3-Dihydroxy-3-methylpentanoate <=> (S)-3-Methyl-2-oxopentanoic acid + H2O (R05070, EC 4.2.1.9). Catalysed by dihydroxy-acid dehydratase: ilvD.
Step 10: (S)-3-Methyl-2-oxopentanoic acid <=> L-Isoleucine. L-Isoleucine + 2-Oxoglutarate <=> (S)-3-Methyl-2-oxopentanoic acid + L-Glutamate (R02199, EC 2.6.1.42). Catalysed by branched-chain amino acid aminotransferase: A3BBH6_13060.

[Reaction sequence 2]
Step 1: L-Aspartate => 4-Phospho-L-aspartate. ATP + L-Aspartate <=> ADP + 4-Phospho-L-aspartate (R00480, EC 2.7.2.4). Catalysed by aspartate kinase: lysC (A3BBH6_18270).
Step 2: 4-Phospho-L-aspartate => L-Aspartate 4-semialdehyde. L-Aspartate 4-semialdehyde + Orthophosphate + NADP+ <=> 4-Phospho-L-aspartate + NADPH + H+ (R02291, EC 1.2.1.11). Catalysed by aspartate-semialdehyde dehydrogenase: asd (A3BBH6_18370).
Step 3: L-Aspartate 4-semialdehyde => (2S,4S)-4-Hydroxy-2,3,4,5-tetrahydrodipicolinate. L-Aspartate 4-semialdehyde + Pyruvate <=> (2S,4S)-4-Hydroxy-2,3,4,5-tetrahydrodipicolinate + H2O (R10147, EC 4.3.3.7). Catalysed by 4-hydroxy-tetrahydrodipicolinate synthase: dapA (A3BBH6_24850).
Step 4: (2S,4S)-4-Hydroxy-2,3,4,5-tetrahydrodipicolinate => 2,3,4,5-Tetrahydrodipicolinate. 2,3,4,5-Tetrahydrodipicolinate + NAD+ + H2O <=> (2S,4S)-4-Hydroxy-2,3,4,5-tetrahydrodipicolinate + NADH + H+ (R04198, EC 1.17.1.8). Catalysed by 4-hydroxy-tetrahydrodipicolinate reductase: dapB (A3BBH6_29120). Alternatively: 2,3,4,5-Tetrahydrodipicolinate + NADP+ + H2O <=> (2S,4S)-4-Hydroxy-2,3,4,5-tetrahydrodipicolinate + NADPH + H+ (R04199, EC 1.17.1.8). Catalysed by 4-hydroxy-tetrahydrodipicolinate reductase: dapB.
Step 5: 2,3,4,5-Tetrahydrodipicolinate => LL-2,6-Diaminoheptanedioate. LL-2,6-Diaminoheptanedioate + 2-Oxoglutarate <=> 2,3,4,5-Tetrahydrodipicolinate + L-Glutamate + H2O (R07613, EC 2.6.1.83). Catalysed by LL-diaminopimelate aminotransferase: A3BBH6_27120.
Step 6: LL-2,6-Diaminoheptanedioate <=> meso-2,6-Diaminoheptanedioate (R02735, EC 5.1.1.7). Catalysed by diaminopimelate epimerase: dapF (A3BBH6_07680).
Step 7: meso-2,6-Diaminoheptanedioate => L-Lysine. meso-2,6-Diaminoheptanedioate <=> L-Lysine + CO2 (R00451, EC 4.1.1.20). Catalysed by diaminopimelate decarboxylase: lysA (A3BBH6_28070).

[Reaction sequence 3]
Step 1: 5-Phospho-alpha-D-ribose 1-diphosphate => 1-(5-Phospho-D-ribosyl)-ATP. 1-(5-Phospho-D-ribosyl)-ATP + Diphosphate <=> ATP + 5-Phospho-alpha-D-ribose 1-diphosphate (R01071, EC 2.4.2.17). Catalysed by ATP phosphoribosyltransferase: hisG (A3BBH6_26400).
Step 2: 1-(5-Phospho-D-ribosyl)-ATP => Phosphoribosyl-AMP. 1-(5-Phospho-D-ribosyl)-ATP + H2O <=> Phosphoribosyl-AMP + Diphosphate (R04035, EC 3.6.1.31). Catalysed by phosphoribosyl-AMP cyclohydrolase / phosphoribosyl-ATP pyrophosphohydrolase: hisI (A3BBH6_26330).
Step 3: Phosphoribosyl-AMP => 5-(5-Phospho-D-ribosylaminoformimino)-1-(5-phosphoribosyl)-imidazole-4-carboxamide. Phosphoribosyl-AMP + H2O <=> 5-(5-Phospho-D-ribosylaminoformimino)-1-(5-phosphoribosyl)-imidazole-4-carboxamide (R04037, EC 3.5.4.19). Catalysed by phosphoribosyl-AMP cyclohydrolase / phosphoribosyl-ATP pyrophosphohydrolase: hisI.
Step 4: 5-(5-Phospho-D-ribosylaminoformimino)-1-(5-phosphoribosyl)-imidazole-4-carboxamide <=> N-(5'-Phospho-D-1'-ribulosylformimino)-5-amino-1-(5''-phospho-D-ribosyl)-4-imidazolecarboxamide (R04640, EC 5.3.1.16). Catalysed by phosphoribosylformimino-5-aminoimidazole carboxamide ribotide isomerase: hisA (A3BBH6_26350).
Step 5: N-(5'-Phospho-D-1'-ribulosylformimino)-5-amino-1-(5''-phospho-D-ribosyl)-4-imidazolecarboxamide => D-erythro-1-(Imidazol-4-yl)glycerol 3-phosphate. N-(5'-Phospho-D-1'-ribulosylformimino)-5-amino-1-(5''-phospho-D-ribosyl)-4-imidazolecarboxamide + L-Glutamine <=> D-erythro-1-(Imidazol-4-yl)glycerol 3-phosphate + 1-(5'-Phosphoribosyl)-5-amino-4-imidazolecarboxamide + L-Glutamate (R04558, EC 4.3.2.10). Catalysed by imidazole glycerol-phosphate synthase subunit HisF: hisF (A3BBH6_26340); imidazole glycerol-phosphate synthase subunit HisH: hisH (A3BBH6_26360).
Step 6: D-erythro-1-(Imidazol-4-yl)glycerol 3-phosphate => 3-(Imidazol-4-yl)-2-oxopropyl phosphate. D-erythro-1-(Imidazol-4-yl)glycerol 3-phosphate <=> 3-(Imidazol-4-yl)-2-oxopropyl phosphate + H2O (R03457, EC 4.2.1.19). Catalysed by imidazoleglycerol-phosphate dehydratase / histidinol-phosphatase: hisB (A3BBH6_26370).
Step 7: 3-(Imidazol-4-yl)-2-oxopropyl phosphate => L-Histidinol phosphate. L-Histidinol phosphate + 2-Oxoglutarate <=> 3-(Imidazol-4-yl)-2-oxopropyl phosphate + L-Glutamate (R03243, EC 2.6.1.9). Catalysed by histidinol-phosphate aminotransferase: hisC (A3BBH6_26380).
Step 8: L-Histidinol phosphate => L-Histidinol. L-Histidinol phosphate + H2O <=> L-Histidinol + Orthophosphate (R03013, EC 3.1.3.15). Catalysed by imidazoleglycerol-phosphate dehydratase / histidinol-phosphatase: hisB.
Step 9: L-Histidinol => L-Histidinal. L-Histidinol + NAD+ <=> L-Histidinal + NADH + H+ (R03012, EC 1.1.1.23). Catalysed by histidinol dehydrogenase: hisD (A3BBH6_26390).
Step 10: L-Histidinal => L-Histidine. L-Histidinal + H2O + NAD+ <=> L-Histidine + NADH + H+ (R01163, EC 1.1.1.23). Catalysed by histidinol dehydrogenase: hisD.

[Reaction sequence 4]
Step 1: Glycerone phosphate <=> D-Glyceraldehyde 3-phosphate. D-Glyceraldehyde 3-phosphate <=> Glycerone phosphate (R01015, EC 5.3.1.1). Catalysed by triosephosphate isomerase (TIM): tpiA (A3BBH6_09410).
Step 2: D-Glyceraldehyde 3-phosphate <=> 3-Phospho-D-glyceroyl phosphate. D-Glyceraldehyde 3-phosphate + Orthophosphate + NAD+ <=> 3-Phospho-D-glyceroyl phosphate + NADH + H+ (R01061, EC 1.2.1.12). Catalysed by glyceraldehyde 3-phosphate dehydrogenase (phosphorylating): A3BBH6_18960.
Step 3: 3-Phospho-D-glyceroyl phosphate <=> 3-Phospho-D-glycerate. ATP + 3-Phospho-D-glycerate <=> ADP + 3-Phospho-D-glyceroyl phosphate (R01512, EC 2.7.2.3). Catalysed by phosphoglycerate kinase: pgk (A3BBH6_13150).
Step 4: 3-Phospho-D-glycerate <=> 2-Phospho-D-glycerate. 2-Phospho-D-glycerate <=> 3-Phospho-D-glycerate (R01518, EC 5.4.2.11, 5.4.2.12). Catalysed by 2,3-bisphosphoglycerate-dependent phosphoglycerate mutase: gpmA (A3BBH6_28520); 2,3-bisphosphoglycerate-independent phosphoglycerate mutase: gpmI (A3BBH6_25650).
Step 5: 2-Phospho-D-glycerate <=> Phosphoenolpyruvate. 2-Phospho-D-glycerate <=> Phosphoenolpyruvate + H2O (R00658, EC 4.2.1.11). Catalysed by enolase 1/2/3: eno (A3BBH6_17870).
Step 6: Phosphoenolpyruvate => Pyruvate. ATP + Pyruvate <=> ADP + Phosphoenolpyruvate (R00200, EC 2.7.1.40). Catalysed by pyruvate kinase: A3BBH6_22610.

[Reaction sequence 5]
Step 1: L-Aspartate => 4-Phospho-L-aspartate. Reaction R00480 (lysC), as in step 1 of reaction sequence 2.
Step 2: 4-Phospho-L-aspartate => L-Aspartate 4-semialdehyde. Reaction R02291 (asd), as in step 2 of reaction sequence 2.
Step 3: L-Aspartate 4-semialdehyde => L-Homoserine. L-Homoserine + NAD+ <=> L-Aspartate 4-semialdehyde + NADH + H+ (R01773, EC 1.1.1.3). Catalysed by homoserine dehydrogenase: A3BBH6_28640. Alternatively: L-Homoserine + NADP+ <=> L-Aspartate 4-semialdehyde + NADPH + H+ (R01775, EC 1.1.1.3). Catalysed by homoserine dehydrogenase: A3BBH6_28640.
Step 4: L-Homoserine => O-Phospho-L-homoserine. ATP + L-Homoserine <=> ADP + O-Phospho-L-homoserine (R01771, EC 2.7.1.39). Catalysed by homoserine kinase: thrB (A3BBH6_07960).
Step 5: O-Phospho-L-homoserine => L-Threonine. O-Phospho-L-homoserine + H2O <=> L-Threonine + Orthophosphate (R01466, EC 4.2.3.1). Catalysed by threonine synthase: A3BBH6_07950.

[Reaction sequence 6]
Step 1: D-Fructose 6-phosphate + D-Glyceraldehyde 3-phosphate <=> D-Erythrose 4-phosphate + D-Xylulose 5-phosphate (R01067, EC 2.2.1.1). Catalysed by transketolase: A3BBH6_20030.
Step 2: D-Erythrose 4-phosphate + D-Fructose 6-phosphate <=> Sedoheptulose 7-phosphate + D-Glyceraldehyde 3-phosphate. Sedoheptulose 7-phosphate + D-Glyceraldehyde 3-phosphate <=> D-Erythrose 4-phosphate + D-Fructose 6-phosphate (R08575, EC 2.2.1.2). Catalysed by transaldolase: A3BBH6_08250, tal (A3BBH6_17240).
Step 3: Sedoheptulose 7-phosphate + D-Glyceraldehyde 3-phosphate <=> D-Ribose 5-phosphate + D-Xylulose 5-phosphate (R01641, EC 2.2.1.1). Catalysed by transketolase: A3BBH6_20030.
Step 4: D-Xylulose 5-phosphate <=> D-Ribulose 5-phosphate. D-Ribulose 5-phosphate <=> D-Xylulose 5-phosphate (R01529, EC 5.1.3.1). Catalysed by ribulose-phosphate 3-epimerase: A3BBH6_02300.
Step 5: D-Ribulose 5-phosphate <=> D-Ribose 5-phosphate. D-Ribose 5-phosphate <=> D-Ribulose 5-phosphate (R01056, EC 5.3.1.6). Catalysed by ribose 5-phosphate isomerase B: A3BBH6_02600.

[Reaction sequence 7]
Step 1: Pyruvate => (R)-2-Methylmalate. Acetyl-CoA + Pyruvate + H2O <=> (R)-2-Methylmalate + CoA (R07399, EC 2.3.3.21). Catalysed by (R)-citramalate synthase: A3BBH6_07930.
Step 2: (R)-2-Methylmalate => 2-Methylmaleate. (R)-2-Methylmalate <=> 2-Methylmaleate + H2O (R03896, EC 4.2.1.35). Catalysed by 3-isopropylmalate/(R)-2-methylmalate dehydratase large subunit: leuC (A3BBH6_07910); 3-isopropylmalate/(R)-2-methylmalate dehydratase small subunit: A3BBH6_07920.
Step 3: 2-Methylmaleate => D-erythro-3-Methylmalate. 2-Methylmaleate + H2O <=> D-erythro-3-Methylmalate (R03898, EC 4.2.1.35). Catalysed by 3-isopropylmalate/(R)-2-methylmalate dehydratase large subunit: leuC; 3-isopropylmalate/(R)-2-methylmalate dehydratase small subunit: A3BBH6_07920.
Step 4: D-erythro-3-Methylmalate => 2-Oxobutanoate. 2-Oxobutanoate + CO2 + NADH + H+ <=> D-erythro-3-Methylmalate + NAD+ (R00994, EC 1.1.1.85). Catalysed by 3-isopropylmalate dehydrogenase: leuB (A3BBH6_07940).

[Reaction sequence 8]
Step 1: 3-Phospho-D-glycerate <=> 3-Phosphonooxypyruvate. 3-Phospho-D-glycerate + NAD+ <=> 3-Phosphonooxypyruvate + NADH + H+ (R01513, EC 1.1.1.95). Catalysed by D-3-phosphoglycerate dehydrogenase / 2-oxoglutarate reductase: A3BBH6_28940.
Step 2: 3-Phosphonooxypyruvate <=> O-Phospho-L-serine. O-Phospho-L-serine + 2-Oxoglutarate <=> 3-Phosphonooxypyruvate + L-Glutamate (R04173, EC 2.6.1.52). Catalysed by phosphoserine aminotransferase: serC (A3BBH6_28950).
Step 3: O-Phospho-L-serine => L-Serine. O-Phospho-L-serine + H2O <=> L-Serine + Orthophosphate (R00582, EC 3.1.3.3). Catalysed by phosphoserine phosphatase: A3BBH6_00290.

[Reaction sequence 9]
Step 1: L-Glutamate => L-Glutamyl 5-phosphate. ATP + L-Glutamate <=> ADP + L-Glutamyl 5-phosphate (R00239, EC 2.7.2.11). Catalysed by glutamate 5-kinase: proB (A3BBH6_22690).
Step 2: L-Glutamyl 5-phosphate => L-Glutamate 5-semialdehyde. L-Glutamate 5-semialdehyde + Orthophosphate + NADP+ <=> L-Glutamyl 5-phosphate + NADPH + H+ (R03313, EC 1.2.1.41). Catalysed by glutamate-5-semialdehyde dehydrogenase: proA (A3BBH6_22680).
Step 3: L-Glutamate 5-semialdehyde => (S)-1-Pyrroline-5-carboxylate. L-Glutamate 5-semialdehyde <=> (S)-1-Pyrroline-5-carboxylate + H2O (R03314). Non-enzymatic.
Step 4: (S)-1-Pyrroline-5-carboxylate => L-Proline. L-Proline + NADP+ <=> (S)-1-Pyrroline-5-carboxylate + NADPH + H+ (R01251, EC 1.5.1.2). Catalysed by pyrroline-5-carboxylate reductase: proC (A3BBH6_29020).

[Reaction sequence 10 (genes listed for only part of it)]
Step 1: L-Aspartate => 4-Phospho-L-aspartate. Reaction R00480 (lysC), as in step 1 of reaction sequence 2.
Step 2: 4-Phospho-L-aspartate => L-Aspartate 4-semialdehyde. Reaction R02291 (asd), as in step 2 of reaction sequence 2.
Step 3: L-Aspartate 4-semialdehyde => (2S,4S)-4-Hydroxy-2,3,4,5-tetrahydrodipicolinate. Reaction R10147 (dapA), as in step 3 of reaction sequence 2.
Step 4: (2S,4S)-4-Hydroxy-2,3,4,5-tetrahydrodipicolinate => 2,3,4,5-Tetrahydrodipicolinate. Reaction R04198 (dapB), as in step 4 of reaction sequence 2. Alternatively: Reaction R04199 (dapB), as in step 4 of reaction sequence 2.
Step 5: 2,3,4,5-Tetrahydrodipicolinate => N-Succinyl-2-L-amino-6-oxoheptanedioate. Succinyl-CoA + 2,3,4,5-Tetrahydrodipicolinate + H2O <=> CoA + N-Succinyl-2-L-amino-6-oxoheptanedioate (R04365, EC 2.3.1.117). Catalysed by 2,3,4,5-tetrahydropyridine-2,6-dicarboxylate N-succinyltransferase: dapD (A3BBH6_18250).
Step 6: N-Succinyl-2-L-amino-6-oxoheptanedioate => N-Succinyl-LL-2,6-diaminoheptanedioate. N-Succinyl-LL-2,6-diaminoheptanedioate + 2-Oxoglutarate <=> N-Succinyl-2-L-amino-6-oxoheptanedioate + L-Glutamate (R04475, EC 2.6.1.17). Catalysed by acetylornithine/N-succinyldiaminopimelate aminotransferase: argD_1 (A3BBH6_09880).
Step 7: N-Succinyl-LL-2,6-diaminoheptanedioate => LL-2,6-Diaminoheptanedioate. Reaction R02734. No gene is listed for this step.
Step 8: LL-2,6-Diaminoheptanedioate => meso-2,6-Diaminoheptanedioate. Reaction R02735 (dapF), as in step 6 of reaction sequence 2.
Step 9: meso-2,6-Diaminoheptanedioate => L-Lysine. Reaction R00451 (lysA), as in step 7 of reaction sequence 2.

[Reaction sequence 11 (genes listed for only part of it)]
Step 1: L-Aspartate => 4-Phospho-L-aspartate. Reaction R00480 (lysC), as in step 1 of reaction sequence 2.
Step 2: 4-Phospho-L-aspartate => L-Aspartate 4-semialdehyde. Reaction R02291 (asd), as in step 2 of reaction sequence 2.
Step 3: L-Aspartate 4-semialdehyde => L-Homoserine. Reaction R01773 (A3BBH6_28640), as in step 3 of reaction sequence 5. Alternatively: Reaction R01775 (A3BBH6_28640), as in step 3 of reaction sequence 5.
Step 4: L-Homoserine => O-Succinyl-L-homoserine. Succinyl-CoA + L-Homoserine <=> CoA + O-Succinyl-L-homoserine (R01777, EC 2.3.1.46). Catalysed by homoserine O-acetyltransferase/O-succinyltransferase: metX (A3BBH6_28630).
Step 5: O-Succinyl-L-homoserine => L-Cystathionine. Reaction R03260. No gene is listed for this step.
Step 6: From the product of step 3: L-Homoserine => O-Phospho-L-homoserine. Reaction R01771 (thrB), as in step 4 of reaction sequence 5.
Step 7: O-Phospho-L-homoserine => L-Cystathionine. Reaction R13363. No gene is listed for this step.
Step 8: L-Cystathionine => L-Homocysteine. L-Cystathionine + H2O <=> L-Homocysteine + Ammonia + Pyruvate (R01286, EC 4.4.1.13). Catalysed by cysteine-S-conjugate beta-lyase: A3BBH6_26950.
Step 9: L-Homocysteine => L-Methionine. 5-Methyltetrahydrofolate + L-Homocysteine <=> Tetrahydrofolate + L-Methionine (R00946, EC 2.1.1.13). Catalysed by 5-methyltetrahydrofolate--homocysteine methyltransferase: metH (A3BBH6_19970).

[Reaction sequence 12 (genes listed for only part of it)]
Step 1: L-Glutamate => N-Acetyl-L-glutamate. Reaction R00259. No gene is listed for this step.
Step 2: N-Acetyl-L-glutamate => N-Acetyl-L-glutamate 5-phosphate. ATP + N-Acetyl-L-glutamate <=> ADP + N-Acetyl-L-glutamate 5-phosphate (R02649, EC 2.7.2.8). Catalysed by acetylglutamate kinase: argB (A3BBH6_09900).
Step 3: N-Acetyl-L-glutamate 5-phosphate => N-Acetyl-L-glutamate 5-semialdehyde. N-Acetyl-L-glutamate 5-semialdehyde + Orthophosphate + NADP+ <=> N-Acetyl-L-glutamate 5-phosphate + NADPH + H+ (R03443, EC 1.2.1.38). Catalysed by N-acetyl-gamma-glutamyl-phosphate reductase: argC (A3BBH6_09870).
Step 4: N-Acetyl-L-glutamate 5-semialdehyde => N-Acetylornithine. N-Acetylornithine + 2-Oxoglutarate <=> N-Acetyl-L-glutamate 5-semialdehyde + L-Glutamate (R02283, EC 2.6.1.11). Catalysed by acetylornithine/N-succinyldiaminopimelate aminotransferase: argD_1.
Step 5: N-Acetylornithine + Carbamoyl phosphate => N-Acetyl-L-citrulline. Reaction R07245. No gene is listed for this step.
Step 6: N-Acetyl-L-citrulline => L-Citrulline. N-Acetyl-L-citrulline + H2O <=> Acetate + L-Citrulline (R09107, EC 3.5.1.16). Catalysed by acetylornithine deacetylase: A3BBH6_09910.
Step 7: L-Citrulline + L-Aspartate => N-(L-Arginino)succinate. ATP + L-Citrulline + L-Aspartate <=> AMP + Diphosphate + N-(L-Arginino)succinate (R01954, EC 6.3.4.5). Catalysed by argininosuccinate synthase: A3BBH6_09860.
Step 8: N-(L-Arginino)succinate => L-Arginine + Fumarate. N-(L-Arginino)succinate <=> Fumarate + L-Arginine (R01086, EC 4.3.2.1). Catalysed by argininosuccinate lyase: argH (A3BBH6_09920).

[Reaction sequence 13 (genes listed for only part of it)]
Step 1: Phosphoenolpyruvate + D-Erythrose 4-phosphate => 2-Dehydro-3-deoxy-D-arabino-heptonate 7-phosphate. Reaction R01826. No gene is listed for this step.
Step 2: 2-Dehydro-3-deoxy-D-arabino-heptonate 7-phosphate => 3-Dehydroquinate. 2-Dehydro-3-deoxy-D-arabino-heptonate 7-phosphate <=> 3-Dehydroquinate + Orthophosphate (R03083, EC 4.2.3.4). Catalysed by 3-dehydroquinate synthase: aroB (A3BBH6_02550).
Step 3: 3-Dehydroquinate => 3-Dehydroshikimate. 3-Dehydroquinate <=> 3-Dehydroshikimate + H2O (R03084, EC 4.2.1.10). Catalysed by 3-dehydroquinate dehydratase II: aroQ (A3BBH6_22600).
Step 4: 3-Dehydroshikimate => Shikimate. Reaction R02413. No gene is listed for this step.
Step 5: Shikimate => Shikimate 3-phosphate. ATP + Shikimate <=> ADP + Shikimate 3-phosphate (R02412, EC 2.7.1.71). Catalysed by shikimate kinase: aroK (A3BBH6_24720).
Step 6: Shikimate 3-phosphate => 5-O-(1-Carboxyvinyl)-3-phosphoshikimate. Phosphoenolpyruvate + Shikimate 3-phosphate <=> Orthophosphate + 5-O-(1-Carboxyvinyl)-3-phosphoshikimate (R03460, EC 2.5.1.19). Catalysed by 3-phosphoshikimate 1-carboxyvinyltransferase: aroA (A3BBH6_22090).
Step 7: 5-O-(1-Carboxyvinyl)-3-phosphoshikimate => Chorismate. 5-O-(1-Carboxyvinyl)-3-phosphoshikimate <=> Chorismate + Orthophosphate (R01714, EC 4.2.3.5). Catalysed by chorismate synthase: A3BBH6_22080.

[Reaction sequence 14]
Step 1: Chorismate <=> Prephenate (R01715, EC 5.4.99.5). Catalysed by chorismate mutase: A3BBH6_16050.
Step 2: Prephenate => Phenylpyruvate. Prephenate <=> Phenylpyruvate + H2O + CO2 (R01373, EC 4.2.1.51). Catalysed by prephenate dehydratase: A3BBH6_16060.
Step 3: Phenylpyruvate => L-Phenylalanine. L-Phenylalanine + 2-Oxoglutarate <=> Phenylpyruvate + L-Glutamate (R00694, EC 2.6.1.1, 2.6.1.9). Catalysed by aspartate aminotransferase: A3BBH6_05320; histidinol-phosphate aminotransferase: hisC.

[Reaction sequence 15]
Step 1: Chorismate => Prephenate. Reaction R01715 (A3BBH6_16050), as in step 1 of reaction sequence 14.
Step 2: Prephenate => 3-(4-Hydroxyphenyl)pyruvate. Prephenate + NAD+ <=> 3-(4-Hydroxyphenyl)pyruvate + CO2 + NADH + H+ (R01728, EC 1.3.1.12). Catalysed by prephenate dehydrogenase: A3BBH6_21800.
Step 3: 3-(4-Hydroxyphenyl)pyruvate => L-Tyrosine. L-Tyrosine + 2-Oxoglutarate <=> 3-(4-Hydroxyphenyl)pyruvate + L-Glutamate (R00734, EC 2.6.1.1, 2.6.1.9). Catalysed by aspartate aminotransferase: A3BBH6_05320; histidinol-phosphate aminotransferase: hisC.

[Reaction sequence 16 (genes listed for only part of it)]
Step 1: D-Ribulose 5-phosphate + Formaldehyde <=> D-arabino-Hex-3-ulose 6-phosphate. Reaction R05338. No gene is listed for this step.
Step 2: D-arabino-Hex-3-ulose 6-phosphate <=> D-Fructose 6-phosphate. Reaction R05339. No gene is listed for this step.
Step 3: D-Fructose 6-phosphate <=> D-Fructose 1,6-bisphosphate. ATP + D-Fructose 6-phosphate <=> ADP + D-Fructose 1,6-bisphosphate (R00756, EC 2.7.1.11). Catalysed by 6-phosphofructokinase 1: pfkA (A3BBH6_04960); ATP-dependent phosphofructokinase / diphosphate-dependent phosphofructokinase: pfp (A3BBH6_25020).
Step 4: D-Fructose 1,6-bisphosphate <=> D-Glyceraldehyde 3-phosphate. D-Fructose 1,6-bisphosphate <=> Glycerone phosphate + D-Glyceraldehyde 3-phosphate (R01068, EC 4.1.2.13). Catalysed by fructose-bisphosphate aldolase, class II: A3BBH6_16190; fructose-bisphosphate aldolase, class I: A3BBH6_28540.

[Further reactions]
L-Methionine => S-Adenosyl-L-methionine. Orthophosphate + Diphosphate + S-Adenosyl-L-methionine <=> ATP + L-Methionine + H2O (R00177, EC 2.5.1.6). Catalysed by S-adenosylmethionine synthetase: metK (A3BBH6_20050).
Indoleglycerol phosphate => L-Tryptophan. L-Serine + Indoleglycerol phosphate <=> L-Tryptophan + D-Glyceraldehyde 3-phosphate + H2O (R02722, EC 4.2.1.20). Catalysed by tryptophan synthase beta chain: A3BBH6_28050.
N-Acetylornithine => L-Ornithine. N-Acetylornithine + H2O <=> Acetate + L-Ornithine (R00669, EC 3.5.1.16). Catalysed by acetylornithine deacetylase: A3BBH6_09910.
L-Arginine => L-Ornithine + Urea. L-Arginine + H2O <=> L-Ornithine + Urea (R00551, EC 3.5.3.1). Catalysed by arginase: A3BBH6_04700.
L-Arogenate => L-Phenylalanine. L-Arogenate <=> L-Phenylalanine + H2O + CO2 (R00691, EC 4.2.1.51). Catalysed by prephenate dehydratase: A3BBH6_16060.
D-Ribose 5-phosphate => 5-Phospho-alpha-D-ribose 1-diphosphate. ATP + D-Ribose 5-phosphate <=> AMP + 5-Phospho-alpha-D-ribose 1-diphosphate (R01049, EC 2.7.6.1). Catalysed by ribose-phosphate pyrophosphokinase: prsA (A3BBH6_23860).
Pyruvate => Oxaloacetate. ATP + Pyruvate + HCO3- <=> ADP + Orthophosphate + Oxaloacetate (R00344, EC 6.4.1.1). Catalysed by pyruvate carboxylase subunit B: oadA (A3BBH6_26290).
3-Methyl-2-oxobutanoic acid => alpha-Isopropylmalate. alpha-Isopropylmalate + CoA <=> Acetyl-CoA + 3-Methyl-2-oxobutanoic acid + H2O (R01213, EC 2.3.3.13). Catalysed by 2-isopropylmalate synthase: leuA (A3BBH6_07900).
alpha-Isopropylmalate => (2R,3S)-3-Isopropylmalate. (2R,3S)-3-Isopropylmalate <=> alpha-Isopropylmalate (R10170, EC 4.2.1.33). Catalysed by 3-isopropylmalate/(R)-2-methylmalate dehydratase large subunit: leuC; 3-isopropylmalate/(R)-2-methylmalate dehydratase small subunit: A3BBH6_07920.
(2R,3S)-3-Isopropylmalate => 4-Methyl-2-oxopentanoate. (2R,3S)-3-Isopropylmalate + NAD+ <=> 4-Methyl-2-oxopentanoate + CO2 + NADH + H+ (R10052, EC 1.1.1.85). Catalysed by 3-isopropylmalate dehydrogenase: leuB.
L-Aspartate <=> Oxaloacetate. L-Aspartate + 2-Oxoglutarate <=> Oxaloacetate + L-Glutamate (R00355, EC 2.6.1.1). Catalysed by aspartate aminotransferase: A3BBH6_05320.
L-Aspartate => L-Asparagine. ATP + L-Aspartate + L-Glutamine + H2O <=> AMP + Diphosphate + L-Asparagine + L-Glutamate (R00578, EC 6.3.5.4). Catalysed by asparagine synthase (glutamine-hydrolysing): asnB (A3BBH6_08010).
L-Glutamate => L-Glutamine. ATP + L-Glutamate + Ammonia <=> ADP + Orthophosphate + L-Glutamine (R00253, EC 6.3.1.2). Catalysed by glutamine synthetase: A3BBH6_03230.
L-Glutamine => L-Glutamate. 2 L-Glutamate + NADP+ <=> L-Glutamine + 2-Oxoglutarate + NADPH + H+ (R00114, EC 1.4.1.13). Catalysed by glutamate synthase (NADPH) small chain: A3BBH6_18710.
Glycine <=> L-Serine. 5,10-Methylenetetrahydrofolate + Glycine + H2O <=> Tetrahydrofolate + L-Serine (R00945, EC 2.1.2.1). Catalysed by glycine hydroxymethyltransferase: glyA (A3BBH6_27290).
L-Serine => Pyruvate. L-Serine <=> Pyruvate + Ammonia (R00220, EC 4.3.1.17). Catalysed by L-serine dehydratase: A3BBH6_05340.
(S)-1-Pyrroline-5-carboxylate => L-Proline. L-Proline + NAD+ <=> (S)-1-Pyrroline-5-carboxylate + NADH + H+ (R01248, EC 1.5.1.2). Catalysed by pyrroline-5-carboxylate reductase: proC.
O-Acetyl-L-serine => S-Sulfo-L-cysteine. O-Acetyl-L-serine + Thiosulfate <=> S-Sulfo-L-cysteine + Acetate (R03132, EC 2.5.1.144). Catalysed by S-sulfo-L-cysteine synthase (O-acetyl-L-serine-dependent): cysM (A3BBH6_05010).
L-Histidinol => L-Histidine. L-Histidinol + 2 NAD+ + H2O <=> L-Histidine + 2 NADH + 2 H+ (R01158, EC 1.1.1.23). Catalysed by histidinol dehydrogenase: hisD.
L-Leucine <=> 4-Methyl-2-oxopentanoate. L-Leucine + 2-Oxoglutarate <=> 4-Methyl-2-oxopentanoate + L-Glutamate (R01090, EC 2.6.1.42). Catalysed by branched-chain amino acid aminotransferase: A3BBH6_13060.

This pathway is Biosynthesis of amino acids - Alistipes onderdonkii subsp. vulgaris.
KEGG pathway aok01230
Class: Pathway map

This map presents a modular architecture of the biosynthesis pathways of twenty amino acids, which may be viewed as consisting of the core part and its extensions. The core part is the KEGG module for conversion of three-carbon compounds from glyceraldehyde-3P to pyruvate, together with the pathways around serine and glycine. This KEGG module is the most conserved one in the KEGG MODULE database and is found in almost all the completely sequenced genomes. The extensions are the pathways containing the reaction modules RM001, RM033, RM032, and RM002 for biosynthesis of branched-chain amino acids (left) and basic amino acids (bottom), and the pathways for biosynthesis of histidine and aromatic amino acids (top right). It is interesting to note that the so-called essential amino acids that cannot be synthesized in human and other organisms generally appear in these extensions. Furthermore, the bottom extension of basic amino acids appears to be most divergent containing multiple pathways for lysine biosynthesis and multiple gene sets for arginine biosynthesis.

[Modules complete in this genome]
Lysine biosynthesis, DAP aminotransferase pathway, aspartate => lysine (M00527)
Valine/isoleucine biosynthesis, pyruvate => valine / 2-oxobutanoate => isoleucine (M00019)
Serine biosynthesis, glycerate-3P => serine (M00020)
Histidine biosynthesis, PRPP => histidine (M00026)
Glycolysis, core module involving three-carbon compounds (M00002)
PRPP biosynthesis, ribose-5P => PRPP (M00005)
Pentose phosphate pathway, non-oxidative phase, fructose-6P => ribose-5P (M00007)
Proline biosynthesis, glutamate => proline (M00015)
Threonine biosynthesis, aspartate => homoserine => threonine (M00018)
Isoleucine biosynthesis, pyruvate => 2-oxobutanoate (M00535)
Leucine biosynthesis, 2-oxoisovalerate => 2-oxoisocaproate (M00432)
